One subsystem of AGORA2 Streptococcus pneumoniae GA43257, a genome-scale metabolic model of Streptococcus pneumoniae GA43257, version 2.01: 22 reactions and 12 genes.

- (R)-2,3-Dihydroxy-3-methylbutanoate → 3-methyl-2-oxobutanoate + H2O in the cytosol. dihydroxy-acid dehydratase (2,3-dihydroxy-3-methylbutanoate) (EC 4.2.1.9), encoded by 760816.3.2065.peg.
- 3-Carboxy-3-hydroxy-4-methylpentanoate + CoA + H+ ⇌ 3-methyl-2-oxobutanoate + Acetyl-CoA + H2O in the cytosol. 3-methyl-2-oxobutanoate synthase (EC 2.3.3.13, 4.1.3.12), encoded by 760816.3.1212.peg.
- 2-Oxoglutarate + L-valine ⇌ 3-methyl-2-oxobutanoate + L-glutamate in the cytosol. Valine Transaminase (EC 2.6.1.42, 2.6.1.6), encoded by 760816.3.1007_18.peg.
- 2-Oxoglutarate + L-isoleucine ⇌ 3-methyl-2-oxopentanoate + L-glutamate in the cytosol. Isoleucine Transaminase (EC 2.6.1.42), encoded by 760816.3.1007_18.peg.
- 3-methyl-2-oxopentanoate + CoA + NAD+ → 2-methylbutanoyl-CoA(4-) + CO2 + NADH in the cytosol. 2-oxoisovalerate dehydrogenase (acylating; 3-methyl-2-oxopentanoate) (EC 1.2.1.25), no gene assigned.
- 2-Oxoglutarate + L-leucine ⇌ 4-methyl-2-oxopentanoate + L-glutamate in the cytosol. Leucine Transaminase (EC 2.6.1.42, 2.6.1.6, 2.6.1.67), encoded by 760816.3.1007_18.peg.
- 4-methyl-2-oxopentanoate + CoA + NAD+ ⇌ CO2 + Isovaleryl-CoA + NADH in the cytosol. 2-oxoisovalerate dehydrogenase (acylating; 4-methyl-2-oxopentaoate) (EC 1.2.1.25), no gene assigned.
- D-erythro-3-Methylmalate + NAD+ → 2-Oxobutanoate + CO2 + NADH in the cytosol. (2R,3S)-3-methylmalate:NAD+ oxidoreductase, encoded by 760816.3.1210.peg or 760816.3.1211.peg.
- 2-Oxobutanoate + Hydroxy ethyl Thiamin diphosphate ⇌ (S)-2-Aceto-2-hydroxybutanoate + Thiamine diphosphate in the cytosol. (S)-2-Aceto-2-hydroxybutanoate pyruvate-lyase (carboxylating) (EC 2.2.1.6), encoded by 760816.3.419_6.peg or 760816.3.420_7.peg.
- (S)-2-Aceto-2-hydroxybutanoate ⇌ (R)-3-Hydroxy-3-methyl-2-oxopentanoate in the cytosol. (S)-2-Aceto-2-hydroxybutanoate isomerase (EC 1.1.1.86, 5.4.99.3), encoded by CN15_RS05425.
- (R)-2,3-Dihydroxy-3-methylpentanoate + NADP+ ⇌ (R)-3-Hydroxy-3-methyl-2-oxopentanoate + H+ + NADPH in the cytosol. (R)-2,3-Dihydroxy-3-methylpentanoate:NADP+ oxidoreductase (EC 1.1.1.86), encoded by CN15_RS05425.
- (S)-2-Aceto-2-hydroxybutanoate + H+ + NADPH ⇌ (R)-2,3-Dihydroxy-3-methylpentanoate + NADP+ in the cytosol. ketol-acid reductoisomerase (2-Acetolactate) (EC 1.1.1.86), encoded by 760816.3.421.peg.
- (R)-2,3-Dihydroxy-3-methylpentanoate → 3-methyl-2-oxopentanoate + H2O in the cytosol. Dihydroxy-acid dehydratase (2,3-dihydroxy-3-methylpentanoate) (EC 4.2.1.9), encoded by 760816.3.2065.peg.
- H+ + Pyruvate + Thiamine diphosphate → CO2 + Hydroxy ethyl Thiamin diphosphate in the cytosol. pyruvatethiamin diphosphate acetaldehydetransferase (EC 2.2.1.6), encoded by CN15_RS05415 and CN15_RS05420.
- (S)-2-Acetolactate + Thiamine diphosphate ⇌ Hydroxy ethyl Thiamin diphosphate + Pyruvate in the cytosol. 2-Acetolactate pyruvate-lyase (carboxylating) (EC 2.2.1.6), encoded by 760816.3.419_6.peg or 760816.3.420_7.peg.
- 3-Carboxy-2-hydroxy-4-methylpentanoate + NAD+ ⇌ 3-Carboxy-4-methyl-2-oxopentanoate + H+ + NADH in the cytosol. 3-isopropylmalate dehydrogenase (EC 1.1.1.85), encoded by 760816.3.1210.peg or 760816.3.1211.peg.
- 3-Carboxy-4-methyl-2-oxopentanoate + H+ → 4-methyl-2-oxopentanoate + CO2 in the cytosol. 2-Oxo-4-methyl-3-carboxypentanoate decarboxylation (EC 1.1.1.85), no gene assigned.
- 3-Carboxy-2-hydroxy-4-methylpentanoate ⇌ 2-Isopropylmaleate + H2O in the cytosol. 3-isopropylmalate dehydratase (EC 4.2.1.33), encoded by 760816.3.1208_16.peg.
- 2-Isopropylmaleate + H2O ⇌ 3-Carboxy-3-hydroxy-4-methylpentanoate in the cytosol. 2-isopropylmalate hydratase (EC 4.2.1.33), encoded by 760816.3.1208_16.peg.
- (R)-2,3-Dihydroxy-3-methylbutanoate + NADP+ ⇌ (S)-2-Acetolactate + H+ + NADPH in the cytosol. ketol-acid reductoisomerase (2,3-dihydroxy-3-methylbutanoate) (EC 1.1.1.86), encoded by 760816.3.421.peg.
- (S)-2-Acetolactate ⇌ 2-Oxo-3-hydroxyisovalerate in the cytosol. (S)-2-Acetolactate isomerase (EC 5.4.99.3, 1.1.1.86), encoded by 760816.3.421.peg.
- (R)-2,3-Dihydroxy-3-methylbutanoate + NADP+ ⇌ 2-Oxo-3-hydroxyisovalerate + H+ + NADPH in the cytosol. ketol-acid reductoisomerase (2,3-dihydroxy-3-methylbutanoate) (EC 1.1.1.86), encoded by 760816.3.421.peg.

Subsystem: Valine, leucine, and isoleucine metabolism